Pathway: Riboflavin metabolism - Lysobacter sp. CW239
KEGG pathway lyw00740
Organism: Lysobacter sp. CW239 (Prokaryotes > Bacteria > other Gammaproteobacteria > Lysobacter)
Derived from the reference map by orthology, which does not show that the pathway is active here.
Only part of this genome's gene assignments is listed here.
Class: Metabolism > Metabolism of cofactors and vitamins

Reactions:
GTP => 2,5-Diamino-6-(5-phospho-D-ribosylamino)pyrimidin-4(3H)-one. GTP + 4 H2O <=> Formate + 2,5-Diamino-6-(5-phospho-D-ribosylamino)pyrimidin-4(3H)-one + 2 Orthophosphate (R00425, EC 3.5.4.25). Catalysed by GTP cyclohydrolase II: ribA (H2514_00250); 3,4-dihydroxy 2-butanone 4-phosphate synthase / GTP cyclohydrolase II: ribB (H2514_01800).
2,5-Diamino-6-(5-phospho-D-ribosylamino)pyrimidin-4(3H)-one => 5-Amino-6-(5'-phosphoribosylamino)uracil. 2,5-Diamino-6-(5-phospho-D-ribosylamino)pyrimidin-4(3H)-one + H2O <=> 5-Amino-6-(5'-phosphoribosylamino)uracil + Ammonia (R03459, EC 3.5.4.26). Catalysed by diaminohydroxyphosphoribosylaminopyrimidine deaminase / 5-amino-6-(5-phosphoribosylamino)uracil reductase: ribD (H2514_01790).
5-Amino-6-(5'-phosphoribosylamino)uracil => 5-Amino-6-(5'-phospho-D-ribitylamino)uracil. 5-Amino-6-(5'-phospho-D-ribitylamino)uracil + NADP+ <=> 5-Amino-6-(5'-phosphoribosylamino)uracil + NADPH + H+ (R03458, EC 1.1.1.193). Catalysed by diaminohydroxyphosphoribosylaminopyrimidine deaminase / 5-amino-6-(5-phosphoribosylamino)uracil reductase: ribD.
D-Ribulose 5-phosphate => L-3,4-Dihydroxybutan-2-one 4-phosphate. D-Ribulose 5-phosphate <=> L-3,4-Dihydroxybutan-2-one 4-phosphate + Formate (R07281, EC 4.1.99.12). Catalysed by 3,4-dihydroxy 2-butanone 4-phosphate synthase / GTP cyclohydrolase II: ribB.

Modules complete in this genome:
Riboflavin biosynthesis, plants and bacteria, GTP => riboflavin/FMN/FAD (M00125)
